GCA_014131695.1 (dienerlab/2026_strain_course): tetrahydrofolate biosynthesis
Organism: an organism or community that the file does not name
10 reactions and 7 genes.

1. 10-Formyltetrahydrofolate:L-glutamate ligase (ADP-forming) (rxn01210_c0), EC 6.3.2.12
   ATP + L-Glutamate + 10-Formyltetrahydrofolate -> Phosphate + H+ + ADP + 10-Formyl-THF-L-glutamate  (cytosol)
   Genes: CP036346_1_1939 or CP036346_1_2630
   MetaNetX MNXR107108

2. 2-amino-4-hydroxy-6-hydroxymethyl-7,8-dihydropteridine:4-aminobenzoate 2-amino-4-hydroxydihydropteridine-6-methenyltransferase (rxn02200_c0), EC 2.5.1.15
   ABEE + 6-hydroxymethyl dihydropterin -> H2O + Dihydropteroate  (cytosol)
   MetaNetX MNXR107926

3. 7,8-dihydropteroate:L-glutamate ligase (ADP-forming) (rxn01603_c0), EC 6.3.2.12
   ATP + L-Glutamate + Dihydropteroate -> Phosphate + H+ + ADP + Dihydrofolate  (cytosol)
   Genes: CP036346_1_1939 or CP036346_1_2630
   MetaNetX MNXR97403

4. 5,6,7,8-Tetrahydrofolate:NAD+ oxidoreductase (rxn00684_c0), EC 1.5.1.3
   NAD + Tetrahydrofolate <-> H+ + NADH + Dihydrofolate  (cytosol)
   Genes: CP036346_1_148 or CP036346_1_2285 or CP036346_1_2438 or CP036346_1_3033 or CP036346_1_790
   KEGG R00936; MetaNetX MNXR97402

5. 5,6,7,8-Tetrahydrofolate:NADP+ oxidoreductase (rxn00686_c0), EC 1.5.1.3
   NADP + Tetrahydrofolate <-> H+ + NADPH + Dihydrofolate  (cytosol)
   Genes: CP036346_1_148 or CP036346_1_2285 or CP036346_1_2438 or CP036346_1_3033 or CP036346_1_790
   KEGG R00939; MetaNetX MNXR97401

6. Dihydrofolate:NAD+ oxidoreductase (rxn01601_c0), EC 1.5.1.3
   NAD + Dihydrofolate <-> H+ + NADH + Folate  (cytosol)
   Genes: CP036346_1_148 or CP036346_1_2285 or CP036346_1_2438 or CP036346_1_3033 or CP036346_1_790
   KEGG R02235; MetaNetX MNXR97399

7. Dihydrofolate:NADP+ oxidoreductase (rxn01602_c0), EC 1.5.1.3
   H+ + NADPH + Folate -> NADP + Dihydrofolate  (cytosol)
   Genes: CP036346_1_148 or CP036346_1_2285 or CP036346_1_2438 or CP036346_1_3033 or CP036346_1_790
   KEGG R02236; MetaNetX MNXR97400

8. 5,6,7,8-tetrahydrofolate:NADP+ oxidoreductase (rxn12649_c0), EC 1.5.1.3
   2 H+ + 2 NADPH + Folate -> 2 NADP + Tetrahydrofolate  (cytosol)
   Genes: CP036346_1_148 or CP036346_1_2285 or CP036346_1_2438 or CP036346_1_3033 or CP036346_1_790
   KEGG R00940; MetaNetX MNXR104810

9. 5,6,7,8-Tetrahydrofolate:NAD+ oxidoreductase (rxn14120_c0), EC 1.5.1.3
   2 H+ + 2 NADH + Folate -> 2 NAD + Tetrahydrofolate  (cytosol)
   Genes: CP036346_1_148 or CP036346_1_2285 or CP036346_1_2438 or CP036346_1_3033 or CP036346_1_790
   KEGG R00937; MetaNetX MNXR104809

10. 2-amino-4-hydroxy-6-hydroxymethyl-7,8-dihydropteridine-diphosphate:4-aminobenzoate 2-amino-4-hydroxydihydropteridine-6-methenyltransferase (rxn02201_c0), EC 2.5.1.15
   ABEE + 2-Amino-4-hydroxy-6-hydroxymethyl-7-8-dihydropteridinediphosphate -> PPi + H+ + Dihydropteroate  (cytosol)
   MetaNetX MNXR97439